One carbon pool by folate in Lacticaseibacillus rhamnosus
Subsystem of Lactobacillus rhamnosus strain Lrh4 (Tjmoutinho/Lactobacillus), a genome-scale metabolic model of Lacticaseibacillus rhamnosus. It holds 11 reactions and 8 genes.
The model file names no subsystems; reactions are grouped by the subsystem or pathway that their identifiers have in BiGG, VMH, KEGG or MetaCyc, so a group may be only a fragment of its pathway.

reaction | equation | compartment | EC | gene rule | PMID
5-methyltetrahydrofolate:NADP+ oxidoreductase | NADP + 5-Methyltetrahydrofolate <-> NADPH + H+ + 5-10-Methylenetetrahydrofolate | cytosol | 1.5.1.20 | 47715_._155_._peg_._2432 | -
5,10-methylenetetrahydrofolate:NADP+ oxidoreductase | NADP + 5-10-Methylenetetrahydrofolate <-> NADPH + 5-10-Methenyltetrahydrofolate | cytosol | 1.5.1.5 | 47715_._155_._peg_._518 and 47715_._155_._peg_._518 | -
5,10-Methenyltetrahydrofolate 5-hydrolase(decyclizing) | H2O + 5-10-Methenyltetrahydrofolate <-> H+ + 10-Formyltetrahydrofolate | cytosol | 3.5.4.9 | 47715_._155_._peg_._1123 or (47715_._155_._peg_._518 and 47715_._155_._peg_._518) | -
Formate:tetrahydrofolate ligase (ADP-forming) | ATP + Formate + Tetrahydrofolate <-> ADP + Phosphate + 10-Formyltetrahydrofolate | cytosol | 6.3.4.3 | 47715_._155_._peg_._1123 | -
rxn03005 | 2 H+ + Tetrahydrofolate + N-Formyl-GAR <-> H2O + 5-10-Methenyltetrahydrofolate + GAR | cytosol | 2.1.2.2 | 47715_._155_._peg_._1576 | -
S-Aminomethyldihydrolipoylprotein:(6S)-tetrahydrofolate aminomethyltransferase (ammonia-forming) | H2O + 5-10-Methenyltetrahydrofolate <-> H+ + 5-Formyltetrahydrofolate | cytosol | 2.1.2.10 | 47715_._155_._peg_._1576 | -
5-Formyltetrahydrofolate:L-glutamate N-formiminotransferase | L-Glutamate + 5-Formyltetrahydrofolate <-> H+ + Tetrahydrofolate + N-Formyl-L-glutamate | cytosol | 2.1.2.5 | 47715_._155_._peg_._2665 or 47715_._155_._peg_._2666 | -
5,6,7,8-Tetrahydrofolate:NADP+ oxidoreductase | NADP + Tetrahydrofolate <-> NADPH + H+ + Dihydrofolate | cytosol | 1.5.1.3 | 47715_._155_._peg_._1617 | -
Dihydrofolate:NADP+ oxidoreductase | NADP + Dihydrofolate <-> NADPH + H+ + Folate | cytosol | 1.5.1.3 | 47715_._155_._peg_._1617 | -
5-Formyltetrahydrofolate cyclo-ligase (ADP-forming) | ATP + 5-Formyltetrahydrofolate -> ADP + Phosphate + 5-10-Methenyltetrahydrofolate | cytosol | 6.3.3.2 | 47715_._155_._peg_._2027 | -
5-methyltetrahydrofolate:NAD+ oxidoreductase | NAD + 5-Methyltetrahydrofolate <-> NADH + H+ + 5-10-Methylenetetrahydrofolate | cytosol | 1.5.1.20 | 47715_._155_._peg_._2432 | -